Organism: Bos taurus
Category: Metabolite Pathway / Metabolic
Propagated by homology from SMP0021724

Summary:
A triglyceride (TG, triacylglycerol, TAG, or triacylglyceride) is an ester derived from glycerol and three fatty acids. Triglycerides are the main constituents of body fat in humans and other animals, as well as vegetable fat. They are also present in the blood to enable the bidirectional transference of adipose fat and blood glucose from the liver, and are a major component of human skin oils. (Wikipedia) De novo biosynthesis of triglycerides is also known as the phosphatidic acid pathway, and it is mainly associated with the liver and adipose tissue. All membrane-localized enzymes are coloured dark green in the image. First, dihydroxyacetone phosphate (or glycerone phosphate) from glycolysis is used by the cytosolic enzyme glycerol-3-phosphate dehydrogenase [NAD(+)] to synthesize sn-glycerol 3-phosphate. Second, the mitochondrial outer membrane enzyme glycerol-3-phosphate acyltransferase esterifies an acyl-group to the sn-1 position of sn-glycerol 3-phosphate to form 1-acyl-sn-glycerol 3-phosphate (lysophosphatidic acid or LPA). The next three steps are localized to the endoplasmic reticulum membrane. The enzyme 1-acyl-sn-glycerol-3-phosphate acyltransferase converts LPA into phosphatidic acid (1,2-diacyl-sn-glycerol 3-phosphate) by esterifying an acyl-group to the sn-2 position of the glycerol backbone. Next, magnesium-dependent phosphatidate phosphatase catalyzes the conversion of phosphatidic acid into diacylglycerol. Last, the enzyme diacylglycerol O-acyltransferase synthesizes triacylglycerol from diacylglycerol and a fatty acyl-CoA.

Reactions among these elements:
1. Dihydroxyacetone phosphate + NADH => Glycerol 3-phosphate + NAD; catalysed by Glycerol-3-phosphate dehydrogenase [NAD(+)], cytoplasmic (GPD1)
2. cis-Vaccenoyl-CoA + Glycerol 3-phosphate => Coenzyme A + LysoPA(18:1(11Z)/0:0); catalysed by Glycerol-3-phosphate acyltransferase (GNPAT), glycerol-3-phosphate acyltransferase
3. LysoPA(18:1(11Z)/0:0) + Stearoyl-CoA => Coenzyme A + PA(18:1(11Z)/18:0); catalysed by 1-Acyl-sn-glycerol-3-phosphate acyltransferase
4. PA(18:1(11Z)/18:0) + Water => DG(18:1(11Z)/18:0/0:0) + Phosphate; catalysed by Phosphatidate phosphatase
5. DG(18:1(11Z)/18:0/0:0) + Clupanodonoyl-CoA => TG(18:1(11Z)/18:0/22:5(7Z,10Z,13Z,16Z,19Z)) + Coenzyme A; catalysed by Diacylglycerol O-acyltransferase

Proteins:
Glycerol-3-phosphate dehydrogenase [NAD(+)], cytoplasmic (GPD1, Q5EA88); Glycerol-3-phosphate dehydrogenase [NAD(+)], cytoplasmic (GPD1, Q2HJE6); Glycerol-3-phosphate acyltransferase; 1-acyl-sn-glycerol-3-phosphate acyltransferase

Genes in the diagram:
GPAM, AGPAT1, LPIN1, DGAT1

Metabolites:
cis-Vaccenoyl-CoA; Clupanodonoyl-CoA; Coenzyme A; DG(18:1(11Z)/18:0/0:0); Dihydroxyacetone phosphate; Glycerol 3-phosphate; Hydrogen Ion; LysoPA(18:1(11Z)/0:0); NAD; NADH; PA(18:1(11Z)/18:0); Phosphate; Stearoyl-CoA; TG(18:1(11Z)/18:0/22:5(7Z,10Z,13Z,16Z,19Z)); Water

References:
PMID 16305752, PMID 16276094, PMID 11860120, PMID 19393038, PMID 11827942, PMID 12077321

Pathway: De Novo Triacylglycerol Biosynthesis TG(18:1(11Z)/18:0/22:5(7Z,10Z,13Z,16Z,19Z)) (SMP0154756)